# Nucleotide excision repair - Sulfurospirillum diekertiae ACSTCE
KEGG pathway sult03420
Organism: Sulfurospirillum diekertiae ACSTCE (Prokaryotes > Bacteria > Campylobacterota > Sulfurospirillum)
Projected from a reference pathway through KEGG orthologs, so not all of it need apply to this organism.
Only part of this genome's gene assignments is listed here.
Class: Genetic Information Processing > Replication and repair

[Genes]
- ligA (FA592_01175): DNA ligase (NAD+) [K01972; EC 6.5.1.2]
- FA592_02595: UvrD-helicase domain-containing protein [K03657; EC 5.6.2.4]
- uvrA (FA592_10405): excinuclease ABC subunit A [K03701]
- uvrB (FA592_02430): excinuclease ABC subunit B [K03702]
- uvrC (FA592_10590): excinuclease ABC subunit C [K03703]
- mfd (FA592_02490): transcription-repair coupling factor (superfamily II helicase) [K03723; EC 5.6.2.4]
